One subsystem of SRR9206047.asm1 (Gibbons-Lab/2021_microbiome_course_data), a genome-scale metabolic model of an organism or community that the file does not name: 6 reactions and 6 genes.
The model file names no subsystems; reactions are grouped by the subsystem or pathway that their identifiers have in BiGG, VMH, KEGG or MetaCyc, so a group may be only a fragment of its pathway.

1. Acyl-CoA dehydrogenase (butanoyl-CoA), EC 1.3.1.44, 1.3.1.9, 1.3.99.2
   Crotonoyl-CoA + H+ + NADH -> Butanoyl-CoA + NAD+  (cytosol)
   Genes: k141_28_56

2. Acyl-CoA dehydrogenase (hexanoyl-CoA), EC 1.3.1.44
   H+ + Trans-Hex-2-enoyl-CoA + NADH <-> Hexanoyl-CoA (n-C6:0CoA) + NAD+  (cytosol)
   Genes: k141_28_56

3. Acyl-CoA dehydrogenase (octanoyl-CoA), EC 1.3.99.3
   NAD+ + Octanoyl-CoA (n-C8:0CoA) <-> H+ + NADH + Trans-Oct-2-enoyl-CoA  (cytosol)
   Genes: k141_28_56

4. Fatty acid  CoA ligase  tetradecanoate
   ATP + CoA + Tetradecanoate (n-C14:0) -> AMP + Diphosphate + Tetradecanoyl-CoA (n-C14:0CoA)  (cytosol)
   Genes: k141_126_50 or k141_151_23 or k141_151_53 or k141_66_47

5. Acyl-CoA dehydrogenase (tetradecanoyl-CoA), EC 1.3.99.3
   NAD+ + Tetradecanoyl-CoA (n-C14:0CoA) <-> H+ + NADH + Trans-Tetradec-2-enoyl-CoA  (cytosol)
   Genes: k141_28_56

6. HBCH
   (S)-3-Hydroxybutanoyl-CoA + 4 H+ -> Crotonyl-CoA + H2O  (cytosol)
   Genes: k141_159_22

Genes: k141_28_56, k141_126_50, k141_151_23, k141_151_53, k141_66_47, k141_159_22

Subsystem: Fatty Acid Degradation